Cardiolipin Biosynthesis CL(a-13:0/i-14:0/i-16:0/i-20:0) (SMP0046092, PW046998)

Organism: Homo sapiens
Category: Disease

Description
Cardiolipin (CL) is an important component of the inner mitochondrial membrane where it constitutes about 20% of the total lipid composition. It is essential for the optimal function of numerous enzymes that are involved in mitochondrial energy metabolism. (Wikipedia) Cardiolipin biosynthesis occurs mainly in the mitochondria, but there also exists an alternative synthesis route for CDP-diacylglycerol that takes place in the endoplasmic reticulum. This second route may supplement this pathway. All membrane-localized enzymes are coloured dark green in the image. First, dihydroxyacetone phosphate (or glycerone phosphate) from glycolysis is used by the cytosolic enzyme glycerol-3-phosphate dehydrogenase [NAD(+)] to synthesize sn-glycerol 3-phosphate. Second, the mitochondrial outer membrane enzyme glycerol-3-phosphate acyltransferase esterifies an acyl-group to the sn-1 position of sn-glycerol 3-phosphate to form 1-acyl-sn-glycerol 3-phosphate (lysophosphatidic acid or LPA). Third, the enzyme 1-acyl-sn-glycerol-3-phosphate acyltransferase converts LPA into phosphatidic acid (PA or 1,2-diacyl-sn-glycerol 3-phosphate) by esterifying an acyl-group to the sn-2 position of the glycerol backbone. PA is then transferred to the inner mitochondrial membrane to continue cardiolipin synthesis. Fourth, magnesium-dependent phosphatidate cytidylyltransferase catalyzes the conversion of PA into CDP-diacylglycerol. Fifth, CDP-diacylglycerol--glycerol-3-phosphate 3-phosphatidyltransferase synthesizes phosphatidylglycerophosphate (PGP). Sixth, phosphatidylglycerophosphatase and protein-tyrosine phosphatase dephosphorylates PGP to form phosphatidylglycerol (PG). Last, cardiolipin synthase catalyzes the synthesis of cardiolipin by transferring a phosphatidyl group from a second CDP-diacylglycerol to PG. It requires a divalent metal cation cofactor. Newly synthesized cardiolipins undergo remodeling, a process carried out by the enzyme tafazzin. A mutated tafazzin gene disrupts this post-synthetic remodeling and causes Barth syndrome (BTHS), an X-linked human disease (PMID: 16973164). BTHS patients seem to lack acyl specificity and consequently, many potential cardiolipin species can exist (PMID: 16226238).

Reactions and transport
1. NADH + Dihydroxyacetone phosphate + Hydrogen Ion => NAD + Glycerol 3-phosphate; enzyme: Glycerol-3-phosphate dehydrogenase [NAD(+)], cytoplasmic (GPD1)
2. Anteisotridecanoyl-CoA + Glycerol 3-phosphate => Coenzyme A + LPA(a-13:0/0:0); enzyme: Glycerol-3-phosphate acyltransferase 1, mitochondrial (GPAM)
3. LPA(a-13:0/0:0) + Isotetradecanoyl-CoA => Coenzyme A + PA(a-13:0/i-14:0); enzyme: 1-acyl-sn-glycerol-3-phosphate acyltransferase epsilon (AGPAT5)
4. Cytidine triphosphate + PA(a-13:0/i-14:0) => CDP-DG(a-13:0/i-14:0) + Pyrophosphate; enzyme: Phosphatidate cytidylyltransferase 2 (CDS2); EC 2.7.7.41
5. CDP-DG(a-13:0/i-14:0) + Glycerol 3-phosphate => Cytidine monophosphate + PGP(a-13:0/i-14:0); enzyme: CDP-diacylglycerol--glycerol-3-phosphate 3-phosphatidyltransferase, mitochondrial (PGS1); EC 2.7.8.5
6. Water + PGP(a-13:0/i-14:0) => PG(a-13:0/i-14:0) + Phosphate; enzyme: Phosphatidylglycerophosphatase and protein-tyrosine phosphatase 1 (PTPMT1)
7. PG(a-13:0/i-14:0) + CDP-DG(i-16:0/i-20:0) => Cytidine monophosphate + CL(a-13:0/i-14:0/i-16:0/i-20:0); enzyme: Cardiolipin synthase (CRLS1)

Linked pathways
Glycolysis via Dihydroxyacetone phosphate

Proteins
Phosphatidate cytidylyltransferase 2 (CDS2, O95674); Cardiolipin synthase (CRLS1, Q9UJA2); CDP-diacylglycerol--glycerol-3-phosphate 3-phosphatidyltransferase, mitochondrial (PGS1, Q32NB8); Glycerol-3-phosphate acyltransferase 1, mitochondrial (GPAM, Q9HCL2); Glycerol-3-phosphate dehydrogenase [NAD(+)], cytoplasmic (GPD1, P21695); Phosphatidylglycerophosphatase and protein-tyrosine phosphatase 1 (PTPMT1, Q8WUK0); 1-acyl-sn-glycerol-3-phosphate acyltransferase epsilon (AGPAT5, Q9NUQ2)

Metabolites
Anteisotridecanoyl-CoA; CDP-DG(a-13:0/i-14:0); CDP-DG(i-16:0/i-20:0); CL(a-13:0/i-14:0/i-16:0/i-20:0); Coenzyme A; Cytidine monophosphate; Cytidine triphosphate; Dihydroxyacetone phosphate; Glycerol 3-phosphate; Hydrogen Ion; Isotetradecanoyl-CoA; LPA(a-13:0/0:0); NAD; NADH; PA(a-13:0/i-14:0); PG(a-13:0/i-14:0); PGP(a-13:0/i-14:0); Phosphate; Pyrophosphate; Water

References
PMID 16678169, PMID 21173190, PMID 22409430, PMID 18238778, PMID 16460752, PMID 24549054, PMID 7772607, PMID 14702039, PMID 17974005